Rhodobacter sphaeroides 265 (YiannisVasilas/Project): Lipopolysaccharide biosynthesis
Organism: Cereibacter sphaeroides
8 reactions and 16 genes.
The model file names no subsystems; reactions are grouped by the subsystem or pathway that their identifiers have in BiGG, VMH, KEGG or MetaCyc, so a group may be only a fragment of its pathway.

1. UDP-N-acetylglucosamine acyltransferase (RXN0452), EC 2.3.1.129
   UDP-N-acetyl-D-glucosamine + (3R)-3-Hydroxytetradecanoyl-[acyl-carrierprotein] ⇌ H + Acyl-carrierprotein + UDP-3-O-(3-hydroxytetradecanoyl)-N-acetylglucosamine  (cytosol)
   Genes: 128_35 or 111_10 or 111_240 or 113_143 or 111_221

2. putative lipid A biosynthesis lauroyl acyltransferase (RXN0461), EC 2.3.1.-
   Di[3-deoxy-D-manno-octulosonyl]-lipidIV(A) + Dodecanoyl-[acyl-carrierprotein] ⇌ H + Lauroyl-KDO2-lipidIV(A) + Acyl-carrierprotein  (cytosol)

3. lipid-A-disaccharide synthase (RXN0455), EC 2.4.1.182
   UDP-2,3-bis(3-hydroxytetradecanoyl)glucosamine + 2,3-Bis(3-hydroxytetradecanoyl)-beta-D-glucosaminyl1-phosphate ⇌ UDP + H + 2,3,2',3'-Tetrakis(3-hydroxytetradecanoyl)-D-glucosaminyl-1,6-beta-  (cytosol)
   Genes: 111_8

4. tetraacyldisaccharide 4'-kinase (RXN0456), EC 2.7.1.130
   ATP + H + 2,3,2',3'-Tetrakis(3-hydroxytetradecanoyl)-D-glucosaminyl-1,6-beta- ⇌ ADP + 2,3,2'3'-Tetrakis(3-hydroxytetradecanoyl)-D-glucosaminyl-1,6-beta-D-  (cytosol)
   Genes: 110_19 or 91_1 or 113_96 or 61_5 or 97_3 or 61_6 or 142_4

5. 2-dehydro-3-deoxyphosphooctonate aldolase (RXN0457), EC 2.5.1.55
   H2O + Phosphoenolpyruvate + D-Arabinose5-phosphate → Orthophosphate + 3-Deoxy-D-manno-octulosonate8-phosphate  (cytosol)
   Genes: 45_6

6. not defined (RXN0462), EC 3.1.3.45
   H2O + 3-Deoxy-D-manno-octulosonate8-phosphate → Orthophosphate + 3-Deoxy-D-manno-octulosonate  (cytosol)

7. 3-deoxy-manno-octulosonate cytidylyltransferase (RXN0458), EC 2.7.7.38
   Diphosphate + CMP-3-deoxy-D-manno-octulosonate ⇌ CTP + 3-Deoxy-D-manno-octulosonate  (cytosol)
   Genes: 114_55

8. lipopolysaccharide glucosyltransferase I (RXN1871), EC 2.4.1.58
   UDP-glucose + lipopolysaccharide → UDP + D-glucosyllipopolysaccharide  (cytosol)
   Genes: 113_125

Genes: 128_35, 111_10, 111_240, 113_143, 111_221, 111_8, 110_19, 91_1, 113_96, 61_5, 97_3, 61_6, 142_4, 45_6, 114_55, 113_125